A KEGG organism pathway
Organism: Brucella melitensis M28 (Prokaryotes > Bacteria > Alphaproteobacteria > Brucella)
The steps and any description are KEGG's general ones. This genome's genes are matched to them by orthology.
Only part of this genome's gene assignments is listed here.

## Reactions
Palmitoyl-CoA => Hexadecanoic acid. Palmitoyl-CoA + H2O <=> CoA + Hexadecanoic acid (R01274, EC 3.1.2.20, 3.1.2.-). Catalysed by acyl-CoA thioesterase II: tesB (BM28_A1887); acyl-CoA thioesterase: BM28_A1516.

The pathway described above: Biosynthesis of unsaturated fatty acids - Brucella melitensis M28
KEGG pathway bmz01040
Class: Metabolism > Lipid metabolism
